Sulfur metabolism in an organism that the file does not name
Subsystem of ecModel_batch_improved (Yeast-Species-GEMs, ec_yHMPu5000034710_Kluyveromyces_dobzhanskii_GEM), a genome-scale metabolic model of an organism that the file does not name. It holds 17 reactions and 38 genes.

1. ATP adenylyltransferase (r_0223), EC 2.7.7.5, 2.7.7.53
   ADP + GTP + H+ → P1-(5'-adenosyl),P4-(5'-guanosyl) tetraphosphate + phosphate  (cytoplasm)
   Genes: A0A0A8L3J3_9SACH

2. ATP adenylyltransferase (r_0224), EC 2.7.7.5, 2.7.7.53
   GDP + GTP + H+ → P(1),P(4)-bis(5'-guanosyl) tetraphosphate + phosphate  (cytoplasm)
   Genes: A0A0A8L3J3_9SACH

3. O-acetylhomoserine (thiol)-lyase (r_0812), EC 2.5.1.47, 2.5.1.49
   methanethiol + O-acetyl-L-homoserine → acetate + H+ + L-methionine  (cytoplasm)
   Genes: A0A0A8L4C0_9SACH

4. sulfate adenylyltransferase (ADP) (r_1026), EC 2.7.7.5, 2.7.7.53
   ADP + H+ + sulphate → 5'-adenylyl sulfate + phosphate  (cytoplasm)
   Genes: A0A0A8L3J3_9SACH

5. adenylyl-sulfate kinase (No1) (r_0154No1)
   5'-adenylyl sulfate + ATP + 6.3131e-05 prot_A0A0A8LCU9 → 3'-phospho-5'-adenylyl sulfate + ADP + H+  (cytoplasm)
   Genes: A0A0A8LCU9_9SACH

6. phosphoadenylyl-sulfate reductase (thioredoxin) (r_0883), EC 1.8.4.8
   3'-phospho-5'-adenylyl sulfate + TRX1 → adenosine 3',5'-bismonophosphate + 2 H+ + sulphite + TRX1 disulphide  (cytoplasm)
   Genes: A0A0A8L9B0_9SACH and A0A0A8L2Z3_9SACH

7. sulfite reductase (NADPH2) (r_1027), EC 1.8.1.2
   5 H+ + 3 NADPH + sulphite → 3 H2O + hydrogen sulfide + 3 NADP(+)  (cytoplasm)
   Genes: A0A0A8L4G9_9SACH and A0A0A8KZN5_9SACH

8. cysteine synthase (r_0312), EC 2.5.1.47, 2.5.1.49
   hydrogen sulfide + O-acetyl-L-serine → acetate + H+ + L-cysteine  (cytoplasm)
   Genes: A0A0A8L4C0_9SACH

9. cystathionine gamma-synthase (r_0311), EC 2.5.1.48
   L-cysteine + O-acetyl-L-homoserine → acetate + H+ + L-cystathionine  (cytoplasm)
   Genes: A0A0A8L265_9SACH

10. O-acetylhomoserine (thiol)-lyase (r_0813), EC 2.5.1.47, 2.5.1.49
   hydrogen sulfide + O-acetyl-L-homoserine → acetate + H+ + L-homocysteine  (cytoplasm)
   Genes: A0A0A8L4C0_9SACH

11. sulfate adenylyltransferase (No1) (r_1025No1)
   ATP + H+ + sulphate + 0.00018643 prot_A0A0A8L6D4 → 5'-adenylyl sulfate + diphosphate  (cytoplasm)
   Genes: A0A0A8L6D4_9SACH

12. (R)-lactate:ferricytochrome-c 2-oxidoreductase (r_0001), EC 1.1.2.4, 1.1.99.-
   (R)-lactate [cytoplasm] + 2 ferricytochrome c [mitochondrion] → 2 ferrocytochrome c [mitochondrion] + pyruvate [cytoplasm]
   Genes: (A0A0A8KYW4_9SACH and A0A0A8L938_9SACH) or (A0A0A8L5W4_9SACH and A0A0A8KYW4_9SACH) or (A0A0A8L7U7_9SACH and A0A0A8KYW4_9SACH) or (A0A0A8KZQ8_9SACH and A0A0A8KYW4_9SACH)

13. ferrocytochrome-c:oxygen oxidoreductase (r_0438), EC 1.9.3.1
   ferrocytochrome c [mitochondrion] + 1.266 H+ [mitochondrion] + 0.25 oxygen [mitochondrion] → ferricytochrome c [mitochondrion] + 0.633 H+ [cytoplasm] + 0.5 H2O [mitochondrion]
   Genes: (yHMPu5000034710_Kluyveromyces_dobzhanskii@Seq_820 and A0A0A8LE11_9SACH and A0A0A8LCB0_9SACH and A0A0A8KZZ8_9SACH and A0A0A8L2D0_9SACH and A0A0A8L060_9SACH and A0A0A8LBZ1_9SACH and A0A0A8L248_9SACH and A0A0A8L5W6_9SACH) or (yHMPu5000034710_Kluyveromyces_dobzhanskii@Seq_820 and A0A0A8LE11_9SACH and A0A0A8KZZ8_9SACH and A0A0A8KYW4_9SACH and A0A0A8L1K8_9SACH and A0A0A8LA56_9SACH and A0A0A8LDC0_9SACH and A0A0A8KZ29_9SACH and A0A0A8L1U4_9SACH and A0A0A8LBE3_9SACH) or (yHMPu5000034710_Kluyveromyces_dobzhanskii@Seq_820 and A0A0A8LE11_9SACH and A0A0A8KZZ8_9SACH and A0A0A8KYW4_9SACH and A0A0A8L1K8_9SACH and A0A0A8LA56_9SACH and A0A0A8LDC0_9SACH and A0A0A8L0T6_9SACH and A0A0A8L1U4_9SACH and A0A0A8LBE3_9SACH)

14. (R)-lactate:ferricytochrome-c 2-oxidoreductase (r_0002), EC 1.1.2.4, 1.1.99.-
   (R)-lactate + 2 ferricytochrome c → 2 ferrocytochrome c + pyruvate  (mitochondrion)
   Genes: A0A0A8L938_9SACH and A0A0A8KYW4_9SACH

15. ferrocytochrome-c:hydrogen-peroxide oxidoreductase (No1) (r_0437No1)
   2 ferrocytochrome c [mitochondrion] + hydrogen peroxide [mitochondrion] + 2.7778e-07 prot_A0A0A8KYW4 [cytoplasm] + 2.7778e-07 prot_A0A0A8L2F8 [cytoplasm] → 2 ferricytochrome c [mitochondrion] + 2 H2O [mitochondrion]
   Genes: A0A0A8KYW4_9SACH and A0A0A8L2F8_9SACH

16. (S)-lactate:ferricytochrome-c 2-oxidoreductase (r_0004), EC 1.1.2.3
   (S)-lactate [cytoplasm] + 2 ferricytochrome c [mitochondrion] → 2 ferrocytochrome c [mitochondrion] + pyruvate [cytoplasm]
   Genes: A0A0A8KYW4_9SACH and A0A0A8L3M9_9SACH

17. ubiquinol:ferricytochrome c reductase (No1) (r_0439No1)
   2 ferricytochrome c [mitochondrion] + 1.266 H+ [mitochondrion] + ubiquinol-6 [mitochondrion] + 2.6838e-06 prot_A0A0A8KYW4 [cytoplasm] + 2.6838e-06 prot_A0A0A8KYW0 [cytoplasm] + 2.6838e-06 prot_A0A0A8KZL9 [cytoplasm] + 2.6838e-06 prot_A0A0A8L371 [cytoplasm] + 2.6838e-06 prot_A0A0A8L382 [cytoplasm] + 2.6838e-06 prot_A0A0A8L5M8 [cytoplasm] + 2.6838e-06 prot_A0A0A8L7S2 [cytoplasm] → 2 ferrocytochrome c [mitochondrion] + 2.532 H+ [cytoplasm] + ubiquinone-6 [mitochondrion]
   Genes: A0A0A8L5M8_9SACH and A0A0A8L382_9SACH and A0A0A8L7S2_9SACH and A0A0A8KYW4_9SACH and A0A0A8L371_9SACH and A0A0A8KYW0_9SACH and A0A0A8KZL9_9SACH

Genes: A0A0A8KYW4_9SACH, A0A0A8L938_9SACH, A0A0A8L5W4_9SACH, A0A0A8L7U7_9SACH, A0A0A8KZQ8_9SACH, A0A0A8L3M9_9SACH, A0A0A8L3J3_9SACH, A0A0A8L265_9SACH, A0A0A8L4C0_9SACH, yHMPu5000034710_Kluyveromyces_dobzhanskii@Seq_820, A0A0A8LE11_9SACH, A0A0A8LCB0_9SACH, A0A0A8KZZ8_9SACH, A0A0A8L2D0_9SACH, A0A0A8L060_9SACH, A0A0A8LBZ1_9SACH, A0A0A8L248_9SACH, A0A0A8L5W6_9SACH, A0A0A8L1K8_9SACH, A0A0A8LA56_9SACH, A0A0A8LDC0_9SACH, A0A0A8KZ29_9SACH, A0A0A8L1U4_9SACH, A0A0A8LBE3_9SACH, A0A0A8L0T6_9SACH, A0A0A8L9B0_9SACH, A0A0A8L2Z3_9SACH, A0A0A8L4G9_9SACH, A0A0A8KZN5_9SACH, A0A0A8LCU9_9SACH, A0A0A8L2F8_9SACH, A0A0A8L5M8_9SACH, A0A0A8L382_9SACH, A0A0A8L7S2_9SACH, A0A0A8L371_9SACH, A0A0A8KYW0_9SACH, A0A0A8KZL9_9SACH, A0A0A8L6D4_9SACH